Phenylalanine metabolism in Gardnerella vaginalis
Subsystem of 2702.153 (emmamglass/bacterialvaginosis_interactions), a genome-scale metabolic model of Gardnerella vaginalis. It holds 5 reactions and 6 genes.
The model file names no subsystems; reactions are grouped by the subsystem or pathway that their identifiers have in BiGG, VMH, KEGG or MetaCyc, so a group may be only a fragment of its pathway.
Gene identifiers with a prefix, such as gva:HMPREF0424_1220, appear to be sequence matches in KEGG and can belong to other species.

1. Phenylalanine Transaminase (rxn38254_c), EC 2.6.1.1, 2.6.1.5, 2.6.1.57
   L-Glutamate + Phenylpyruvate <=> 2-Oxoglutarate + L-Phenylalanine  (cytosol)
   Genes: gva:HMPREF0424_1220

2. Acetaldehyde Dehydrogenase (Acetylating) (rxn32711_c), EC 1.2.1.10
   NAD + CoA + Acetaldehyde <=> NADH + Acetyl-CoA + H+  (cytosol)
   Genes: gvh:HMPREF9231_0240

3. Phenylpyruvate keto-enol-isomerase (rxn01004_c), EC 5.3.2.1
   Phenylpyruvate <=> enol-Phenylpyruvate  (cytosol)
   Genes: mmai:sS8_5297

4. 2-phenylacetamide amidohydrolase (rxn32389_c), EC 3.5.1.4
   2-Phenylacetamide + H2O + H+ <=> NH3 + PACT  (cytosol)
   Genes: lagg:B0E33_10030

5. Phenylacetate-Coa Ligase (rxn30045_c), EC 6.2.1.30
   PACT + ATP + CoA => Phenylacetyl-CoA + PPi + AMP + 2 H+  (cytosol)
   Genes: dba:Dbac_1405 or dwd:DSCW_47150